Reactions with no subsystem in an organism or community that the file does not name
Subsystem of ModelinRefCondition_g3p (SystemsBioinformatics/cbmpy), a genome-scale metabolic model of an organism or community that the file does not name. It holds 47 reactions.

- 0.13211 Digalactosyl-diacylglycerol(n-C16) + 0.009757 Digalactosyl-diacylglycerol(n-C16_1) + 0.00226 Digalactosyl-diacylglycerol(n-C18_0) + 0.002953 Digalactosyl-diacylglycerol(n-C18_1) + 0.002953 Digalactosyl-diacylglycerol(n-C18_1) + 0.033727 Digalactosyl-diacylglycerol(n-C18_2) + 0.073361 Digalactosyl-diacylglycerol(n-C18_3) + 0.000963 Digalactosyl-diacylglycerol(n-C18_3) + 0.00398 Digalactosyl-diacylglycerol(n-C18_4) + 0.192938 1,2-Diacyl-3-beta-D-galactosyl-sn-glycerol (n-C16) + 0.01123 1,2-Diacyl-3-beta-D-galactosyl-sn-glycerol (n-C16_1) + 0.000497 1,2-Diacyl-3-beta-D-galactosyl-sn-glycerol (n-C18_0) + 0.004602 1,2-Diacyl-3-beta-D-galactosyl-sn-glycerol (n-C18_1) + 0.004602 1,2-Diacyl-3-beta-D-galactosyl-sn-glycerol (n-C18_1) + 0.061434 1,2-Diacyl-3-beta-D-galactosyl-sn-glycerol (n-C18_2) + 0.091587 1,2-Diacyl-3-beta-D-galactosyl-sn-glycerol (n-C18_3) + 0.00046 1,2-Diacyl-3-beta-D-galactosyl-sn-glycerol (n-C18_3) + 0.002761 1,2-Diacyl-3-beta-D-galactosyl-sn-glycerol (n-C18_4) + 0.05087 Phosphatidylglycerol (dihexadecanoyl, n-C16_0) + 0.000867 Phosphatidylglycerol (dihexadec-9-enoyl, n-C16_1) + 0.001744 Phosphatidylglycerol (dioctadecanoyl, n-C18_0) + 0.003246 Phosphatidylglycerol (dioctadec-9-enoyl, n-C18_1) + 0.003246 Phosphatidylglycerol (dioctadec-enoyl, n-C18_1) + 0.032967 Phosphatidylglycerol (dioctadec-9-12-dienoyl, n-C18_2) + 6e-06 Phosphatidylglycerol (dioctadec-6-9-12-trienoyl, n-C18_3) + 0.008236 Phosphatidylglycerol (dioctadec-9-12-15-trienoyl, n-C18_3) + 6e-06 Phosphatidylglycerol (dioctadec-6-9-12-15-tetraenoyl, n-C18_4) + 0.151958 Sulfoquinovosyldiacylglycerol (n-C16_0) + 0.017555 Sulfoquinovosyldiacylglycerol (n-C16_1) + 0.003336 Sulfoquinovosyldiacylglycerol (n-C18_0) + 0.01952 Sulfoquinovosyldiacylglycerol (n-C18_1) + 0.01952 Sulfoquinovosyldiacylglycerol (n-C18_1) + 0.051887 Sulfoquinovosyldiacylglycerol (n-C18_2) + 0.001606 Sulfoquinovosyldiacylglycerol (n-C18_3) + 0.002224 Sulfoquinovosyldiacylglycerol (n-C18_3) + 6e-06 Sulfoquinovosyldiacylglycerol (n-C18_4) => Biomass Lipid in the cytosol. BiomassLipid, no gene assigned.
- 4.60008 Biomass Protein [cytosol] + 0.100827 Biomass DNA [cytosol] + 0.530238 Biomass RNA [cytosol] + 0.025228 Biomass Peptidoglycan [periplasm] + 0.025228 Biomass LPS [cytosol] + 0.157195 Biomass Lipid [cytosol] + 0.0684302 Biomass Soluble Pool [cytosol] + 0.232742 Biomass Ion [cytosol] + 0.0109472 Biomass Pigment [cytosol] + 16.8801 ATP [cytosol] + 12.28 H2O [cytosol] => 16.8801 ADP [cytosol] + 16.8801 H+ [cytosol] + 16.8725 Phosphate [cytosol]. BiomassMixo, no gene assigned.
- 4.60008 Biomass Protein [cytosol] + 0.100827 Biomass DNA [cytosol] + 0.530238 Biomass RNA [cytosol] + 0.025228 Biomass Peptidoglycan [periplasm] + 0.025228 Biomass LPS [cytosol] + 0.157195 Biomass Lipid [cytosol] + 0.0684302 Biomass Soluble Pool [cytosol] + 0.232742 Biomass Ion [cytosol] + 0.0109472 Biomass Pigment [cytosol] + 17.7001 ATP [cytosol] + 13.1 H2O [cytosol] => 17.7001 ADP [cytosol] + 17.7001 H+ [cytosol] + 17.6925 Phosphate [cytosol]. BiomassHetero, no gene assigned.
- 4.60008 Biomass Protein [cytosol] + 0.100827 Biomass DNA [cytosol] + 0.530238 Biomass RNA [cytosol] + 0.025228 Biomass Peptidoglycan [periplasm] + 0.025228 Biomass LPS [cytosol] + 0.157195 Biomass Lipid [cytosol] + 0.0684302 Biomass Soluble Pool [cytosol] + 0.232742 Biomass Ion [cytosol] + 0.0109472 Biomass Pigment [cytosol] + 0.21031 Biomass Glycogen [cytosol] + 31.8401 ATP [cytosol] + 27.24 H2O [cytosol] => 31.8401 ADP [cytosol] + 31.8401 H+ [cytosol] + 31.8325 Phosphate [cytosol]. BiomassAuto, no gene assigned.
- Glycogen => Biomass Glycogen in the cytosol. BiomassGlycogen, no gene assigned.
- S-Adenosyl-L-methionine + DNA => H+ + S-Adenosyl-L-homocysteine + DNA 5-methylcytosine in the cytosol. DNA (cytosine-5-)-methyltransferase, no gene assigned.
- H+ + NADH + Hydroxypyruvate => NAD+ + (R)-Glycerate in the cytosol. hydroxypyruvate reductase (NADH), no gene assigned.
- NAD+ + H2O + Acetaldehyde <=> 2 H+ + NADH + Acetate in the cytosol. aldehyde dehydrogenase (acetaldehyde, NAD), no gene assigned.
- L-Glutamate + N2-Acetyl-L-ornithine <=> N-Acetyl-L-glutamate + Ornithine in the cytosol. ornithine transacetylase reversible, no gene assigned.
- dTDPglucose <=> dTDPgalactose in the cytosol. MNXR6118, no gene assigned.
- CTP + D-Glucose 1-phosphate + H+ => CDPglucose + Diphosphate in the cytosol. MNXR33817, no gene assigned.
- H+ + NADPH + (S)-2-Acetolactate => NADP+ + (R)-2,3-Dihydroxy-3-methylbutanoate in the cytosol. acetohydroxy acid isomeroreductase, no gene assigned.
- ATP + Acetyl-CoA + Bicarbonate <=> ADP + H+ + Malonyl-CoA + Phosphate in the cytosol. acetyl-CoA carboxylase, reversible reaction, no gene assigned.
- 0.309673 Chlorophyll a + 0.0032588 5-Methyltetrahydrofolate + 0.000782257 Undecaprenyl diphosphate + 0.0985574 Spermidine + 0.0240303 Phylloquinone + 0.00143602 Succinyl-CoA + 0.00326318 5,10-Methylenetetrahydrofolate + 0.0032588 Reduced glutathione + 0.0032588 Heme O + 0.0032588 Heme A + 0.00326362 Protoheme + 0.00326318 FAD + 0.0032588 S-Adenosyl-L-methionine + 0.000652738 NADH + 0.0261098 NAD+ + 0.0048955 NADPH + 0.00163188 NADP+ + 0.00407715 Acetyl-CoA + 0.000456918 Malonyl-CoA + 0.00244775 CoA + 0.00326362 Riboflavin + 0.0032588 Adenosylcobalamin + 0.486189 Putrescine + 0.0032588 10-Formyltetrahydrofolate + 0.00326362 5,6,7,8-Tetrahydrofolate + 0.0032588 chorismate => Biomass Soluble Pool in the cytosol. BiomassSolubleP, no gene assigned.
- 2 Acetyl-CoA => Acetoacetyl-CoA + CoA in the cytosol. B-ketotiolase, no gene assigned.
- ATP + Thiamin monophosphate <=> ADP + Thiamine diphosphate in the cytosol. thiamine-phosphate kinase, no gene assigned.
- 5-Guanidino-2-oxopentanoate => 4-Guanidinobutanal + CO2 in the cytosol. MNXR7081, no gene assigned.
- 1-(5-Phosphoribosyl)-5-[(5-phosphoribosylamino)methylideneamino]imidazole-4-carboxamide => 5-[(5-phospho-1-deoxyribulos-1-ylamino)methylideneamino]-1-(5-phosphoribosyl)imidazole-4-carboxamide in the cytosol. 1-(5-phosphoribosyl)-5-[(5-phosphoribosylamino)methylideneamino)imidazole-4-carboxamide isomerase (irreversible), no gene assigned.
- 2 H+ + 2 Reduced ferredoxin + Oxidized thioredoxin => 2 Oxidized ferredoxin + Reduced thioredoxin in the cytosol. ferredoxin_thioredoxin reductase (EC 1.8.7.2), no gene assigned.
- R-Acetoin + NADPH + H+ <=> NADP+ + butane-2,3-diol in the cytosol. 23BDD, no gene assigned.
- H+ + NADPH + (S)-2-Aceto-2-hydroxybutanoate => NADP+ + (R)-2,3-Dihydroxy-3-methylpentanoate in the cytosol. ketol-acid reductoisomerase (2-Aceto-2-hydroxybutanoate), no gene assigned.
- 5,10-Methenyltetrahydrofolate + N1-(5-Phospho-D-ribosyl)glycinamide + H2O => 2 H+ + 5,6,7,8-Tetrahydrofolate + N2-Formyl-N1-(5-phospho-D-ribosyl)glycinamide in the cytosol. MNXR15637, no gene assigned.
- H2O + L-Glutamate + H+ + 2,3,4,5-Tetrahydrodipicolinate => LL-2,6-Diaminoheptanedioate + 2-Oxoglutarate in the cytosol. MNXR33992, no gene assigned.
- Citrate <=> H2O + cis-Aconitate in the cytosol. ACONT1, no gene assigned.
- cis-Aconitate + H2O <=> Isocitrate in the cytosol. ACONT2, no gene assigned.
- H+ + NADPH + 3-Dehydroshikimate => NADP+ + Shikimate in the cytosol. shikimate dehydrogenase, no gene assigned.
- NAD+ + Glycolate => H+ + NADH + Glyoxylate in the cytosol. Glycolate oxidase (nadh), no gene assigned.
- L-Alanine + Glyoxylate <=> Pyruvate + Glycine in the cytosol. serine-glyoxilate aminotransferase(2), no gene assigned.
- 0.0849442 L-Alanine + 0.050423 L-Arginine + 0.0405602 L-Asparagine + 0.050323 L-Aspartate + 0.00996374 L-Cysteine + 0.0556556 L-Glutamine + 0.0605881 L-Glutamate + 0.0738726 Glycine + 0.018619 L-Histidine + 0.0628011 L-Isoleucine + 0.114131 L-Leucine + 0.0418688 L-Lysine + 0.0196255 L-Methionine + 0.040158 L-Phenylalanine + 0.0513274 L-Proline + 0.0580707 L-Serine + 0.0549512 L-Threonine + 0.0154991 L-Tryptophan + 0.0291865 L-Tyrosine + 0.0674315 L-Valine + 4.32 ATP + 4.32 H2O => 4.32 ADP + 4.32 Phosphate + 4.32 H+ + Biomass Protein in the cytosol. BiomassProtein, no gene assigned.
- H+ + NADH + Pyruvate + Ammonium => NAD+ + H2O + L-Alanine in the cytosol. L-alanine dehydrogenase, no gene assigned.
- acyl carrier protein + Acetyl-CoA <=> CoA + Acetyl-ACP in the cytosol. Acetyl-CoA ACP transacylase, no gene assigned.
- D-Glucose 6-phosphate <=> D-Fructose 6-phosphate in the cytosol. Glucose-6-phosphate isomerase (2), no gene assigned.
- H+ + NADPH + Protochlorophyllide => NADP+ + Chlorophyllide a in the cytosol. protochlorophyllide oxidoreductase, no gene assigned.
- 0.726986 potassium + 0.0488094 Ammonium + 0.0325395 magnesium + 0.0193863 Calcium + 0.0292857 Fe2+ + 0.0292857 Fe3+ + 0.0129242 Cu2+ + 0.0130144 Mn2+ + 0.0130157 Molybdate + 0.0130157 Co2+ + 0.0129242 Zinc + 0.0162712 Sulfate + 0.0162712 Phosphate + 0.0162712 Sodium => Biomass Ion in the cytosol. BiomassIon, no gene assigned.
- O2 + (S)-Dihydroorotate <=> Hydrogen peroxide + Orotate in the cytosol. dihydoorotic acid dehydrogenase, no gene assigned.
- ATP + L-Threonine => ADP + H+ + L-Threonine O-3-phosphate in the cytosol. threonine-phosphate synthase, no gene assigned.
- Phosphoenolpyruvate + Shikimate 5-phosphate => Phosphate + 5-O-(1-Carboxyvinyl)-3-phosphoshikimate in the cytosol. 3-phosphoshikimate 1-carboxyvinyltransferase, irreversible, no gene assigned.
- 0.260952 dATP + 0.23825 dCTP + 0.238944 dGTP + 0.261854 dTTP + 3.36 ATP + 3.36 H2O => 3.36 ADP + 3.36 Phosphate + 3.36 H+ + Diphosphate + Biomass DNA in the cytosol. BiomassDNA, no gene assigned.
- H2O + L-Arginine => Ammonium + L-Citrulline in the cytosol. L-Arginine deiminase, no gene assigned.
- 2.66686 ATP + 0.259035 UTP + 0.234046 CTP + 0.250058 GTP + 2.41 H2O => 2.41 ADP + 2.41 Phosphate + 2.41 H+ + Diphosphate + Biomass RNA in the cytosol. BiomassRNA, no gene assigned.
- Hydrogen sulfide + O Acetyl L homoserine => H+ + Acetate + L-Homocysteine in the cytosol. O-Acetyl-L-homoserine acetate-lyase (adding methanethiol), no gene assigned.
- Lipid A Disaccharide => Biomass LPS in the cytosol. BiomassLPS, no gene assigned.
- NAD+ + 3-Hydroxy-2-methylpropanoate => H+ + NADH + (S)-Methylmalonate semialdehyde in the cytosol. 3-hydroxyisobutyrate dehydrogenase, no gene assigned.
- 0.147453 gamma-Carotene + 0.31261 beta-Carotene + 0.265419 Zeaxanthin + 0.230031 Echinenone + 0.00132253 gamma-Tocopherol + 0.0240463 alpha-Tocopherol + 0.0204399 delta-Tocopherol + 0.00132253 beta-Tocopherol => Biomass Pigment in the cytosol. BiomassPigment, no gene assigned.
- ATP + dAMP <=> ADP + dADP in the cytosol. deoxyadenylate kinase, no gene assigned.
- NAD+ + Phosphate + Glyceraldehyde 3-phosphate => H+ + NADH + 3-Phospho-D-glyceroyl phosphate in the cytosol. glyceraldehyde-3-phosphate dehydrogenase, no gene assigned.
- ATP + CO2 + 7,8-Diaminononanoate <=> ADP + 3 H+ + Phosphate + Dethiobiotin in the cytosol. dethiobiotin synthase, no gene assigned.